One subsystem of NP_bin_38_pep (JianfengLiu1/Biohydrogen_GEMs_iMeta), a genome-scale metabolic model of an organism or community that the file does not name: 4 reactions.
The model file names no subsystems; reactions are grouped by the subsystem or pathway that their identifiers have in BiGG, VMH, KEGG or MetaCyc, so a group may be only a fragment of its pathway.

- R Mevalonate + CoA + 2 NADP+ <-> Hydroxymethylglutaryl CoA + 2 H+ + 2 NADPH in the cytosol. Hydroxymethylglutaryl CoA reductase (EC 1.1.1.34), no gene assigned.
- ATP + R Mevalonate -> R 5 Phosphomevalonate + ADP + H+ in the cytosol. Mevalonate kinase  atp (EC 2.7.1.36), no gene assigned.
- R 5 Phosphomevalonate + ATP -> R 5 Diphosphomevalonate + ADP in the cytosol. Phosphomevalonate kinase (EC 2.7.4.2), no gene assigned.
- R 5 Diphosphomevalonate + ATP -> ADP + CO2 + Isopentenyl diphosphate + Phosphate in the cytosol. Diphosphomevalonate decarboxylase (EC 4.1.1.33), no gene assigned.

Subsystem: Sterol Biosynthesis